Nucleotide metabolism - Sodalis glossinidius
KEGG pathway sgl01232
Organism: Sodalis glossinidius (Prokaryotes > Bacteria > Enterobacteria > Sodalis)
The steps and any description are KEGG's general ones. This genome's genes are matched to them by orthology.
Class: Pathway map

Deoxyribonucleotide biosynthesis, ADP/GDP/CDP/UDP => dATP/dGTP/dCTP/dUTP (module M00053, complete in this genome):
Step 1: ADP => dADP. dADP + Thioredoxin disulfide + H2O <=> Thioredoxin + ADP (R02017, EC 1.17.4.1). Catalysed by ribonucleoside-diphosphate reductase alpha chain: SG1584; ribonucleoside-diphosphate reductase beta chain: SG1585.
Step 2: dADP <=> dATP. ATP + dADP <=> ADP + dATP (R01137, EC 2.7.4.6). Catalysed by nucleoside-diphosphate kinase: SG1764.
Step 3: New starting compound: GDP => dGDP. dGDP + Thioredoxin disulfide + H2O <=> GDP + Thioredoxin (R02019, EC 1.17.4.1). Catalysed by ribonucleoside-diphosphate reductase alpha chain: SG1584; ribonucleoside-diphosphate reductase beta chain: SG1585.
Step 4: dGDP <=> dGTP. ATP + dGDP <=> ADP + dGTP (R01857, EC 2.7.4.6). Catalysed by nucleoside-diphosphate kinase: SG1764.
Step 5: New starting compound: CDP => dCDP. dCDP + Thioredoxin disulfide + H2O <=> Thioredoxin + CDP (R02024, EC 1.17.4.1). Catalysed by ribonucleoside-diphosphate reductase alpha chain: SG1584; ribonucleoside-diphosphate reductase beta chain: SG1585.
Step 6: dCDP <=> dCTP. ATP + dCDP <=> ADP + dCTP (R02326, EC 2.7.4.6). Catalysed by nucleoside-diphosphate kinase: SG1764.
Step 7: New starting compound: UDP <=> dUDP. dUDP + Thioredoxin disulfide + H2O <=> Thioredoxin + UDP (R02018, EC 1.17.4.1). Catalysed by ribonucleoside-diphosphate reductase alpha chain: SG1584; ribonucleoside-diphosphate reductase beta chain: SG1585.
Step 8: dUDP <=> dUTP. ATP + dUDP <=> ADP + dUTP (R02331, EC 2.7.4.6). Catalysed by nucleoside-diphosphate kinase: SG1764.

Pyrimidine deoxyribonucleotide biosynthesis, UDP => dTTP (module M00938, complete in this genome):
Step 1: UDP <=> dUDP. Reaction R02018 (SG1584, SG1585), as in step 7 of module M00053.
Step 2: dUDP <=> dUTP. Reaction R02331 (SG1764), as in step 8 of module M00053.
Step 3: dUTP => dUMP. dUTP + H2O <=> dUMP + Diphosphate (R02100, EC 3.6.1.23). Catalysed by dUTP diphosphatase: SG2210.
Step 4: dUMP => dTMP. dUMP + 5,10-Methylenetetrahydrofolate <=> Dihydrofolate + dTMP (R02101, EC 2.1.1.45). Catalysed by thymidylate synthase: SG1977.
Step 5: dTMP => dTDP. ATP + dTMP <=> ADP + dTDP (R02094, EC 2.7.4.9). Catalysed by dTMP kinase: SG1065.
Step 6: dTDP <=> dTTP. ATP + dTDP <=> ADP + dTTP (R02093, EC 2.7.4.6). Catalysed by nucleoside-diphosphate kinase: SG1764.

Guanine ribonucleotide biosynthesis, IMP => GDP,GTP (module M00050, complete in this genome):
Step 1: IMP => Xanthosine 5'-phosphate. IMP + NAD+ + H2O <=> Xanthosine 5'-phosphate + NADH + H+ (R01130, EC 1.1.1.205). Catalysed by IMP dehydrogenase: SG1749.
Step 2: Xanthosine 5'-phosphate => GMP. ATP + Xanthosine 5'-phosphate + Ammonia <=> AMP + Diphosphate + GMP (R01230, EC 6.3.5.2). Catalysed by GMP synthase (glutamine-hydrolysing): SG0236, SG1748. Alternatively: ATP + Xanthosine 5'-phosphate + L-Glutamine + H2O <=> AMP + Diphosphate + GMP + L-Glutamate (R01231, EC 6.3.5.2). Catalysed by GMP synthase (glutamine-hydrolysing): SG0236, SG1748.
Step 3: GMP <=> GDP. ATP + GMP <=> ADP + GDP (R00332, EC 2.7.4.8). Catalysed by guanylate kinase: SG2221.
Step 4: GDP <=> GTP. ATP + GDP <=> ADP + GTP (R00330, EC 2.7.4.6). Catalysed by nucleoside-diphosphate kinase: SG1764.

Pyrimidine ribonucleotide biosynthesis, UMP => UDP/UTP,CDP/CTP (module M00052, complete in this genome):
Step 1: UMP <=> UDP. ATP + UMP <=> ADP + UDP (R00158, EC 2.7.4.22). Catalysed by uridylate kinase: SG1941.
Step 2: UDP <=> UTP. ATP + UDP <=> ADP + UTP (R00156, EC 2.7.4.6). Catalysed by nucleoside-diphosphate kinase: SG1764.
Step 3: UTP => CTP. ATP + UTP + Ammonia <=> ADP + Orthophosphate + CTP (R00571, EC 6.3.4.2). Catalysed by CTP synthase: SG0512. Alternatively: ATP + UTP + L-Glutamine + H2O <=> ADP + Orthophosphate + CTP + L-Glutamate (R00573, EC 6.3.4.2). Catalysed by CTP synthase: SG0512.
Step 4: CTP <=> CDP. ATP + CDP <=> ADP + CTP (R00570, EC 2.7.4.6). Catalysed by nucleoside-diphosphate kinase: SG1764.

Adenine ribonucleotide biosynthesis, IMP => ADP,ATP (module M00049, complete in this genome):
Step 1: IMP => N6-(1,2-Dicarboxyethyl)-AMP. GTP + IMP + L-Aspartate <=> GDP + Orthophosphate + N6-(1,2-Dicarboxyethyl)-AMP (R01135, EC 6.3.4.4). Catalysed by adenylosuccinate synthase: SG0342.
Step 2: N6-(1,2-Dicarboxyethyl)-AMP => AMP. N6-(1,2-Dicarboxyethyl)-AMP <=> Fumarate + AMP (R01083, EC 4.3.2.2). Catalysed by adenylosuccinate lyase: SG1083.
Step 3: AMP <=> ADP. ATP + AMP <=> 2 ADP (R00127, EC 2.7.4.3). Catalysed by adenylate kinase: SG0693.
Step 4: ADP <=> ATP. ATP + NDP <=> ADP + Nucleoside triphosphate (R00331, EC 2.7.4.6). Catalysed by nucleoside-diphosphate kinase: SG1764.

Guanine ribonucleotide degradation, GMP => Urate (module M00959, partly present):
Step 1: GMP => Guanosine. GMP + H2O <=> Guanosine + Orthophosphate (R01227, EC 3.1.3.5, 3.1.3.-). Catalysed by 5'/3'-nucleotidase: SG0528; GMP/IMP 5'-nucleotidase: SG2314.
Step 2: Guanosine <=> Guanine. Reaction R02147. No gene is listed for this step.
Step 3: Guanine => Xanthine. Guanine + H2O <=> Xanthine + Ammonia (R01676, EC 3.5.4.3). Catalysed by guanine deaminase: SG1471.
Step 4: Xanthine => Urate. Reaction R02103 or R02107. No gene is listed for this step.

Further reactions:
- IMP => Inosine. IMP + H2O <=> Inosine + Orthophosphate (R01126, EC 3.1.3.5, 3.1.3.-). Catalysed by 5'/3'-nucleotidase: SG0528; GMP/IMP 5'-nucleotidase: SG2314.
- AMP => Adenosine. AMP + H2O <=> Adenosine + Orthophosphate (R00183, EC 3.1.3.5). Catalysed by 5'/3'-nucleotidase: SG0528.
- AMP => Adenine. AMP + H2O <=> Adenine + D-Ribose 5-phosphate (R00182, EC 3.2.2.4). Catalysed by pyrimidine/purine-5'-nucleotide nucleosidase: SG1951.
- Adenine <=> AMP. AMP + Diphosphate <=> Adenine + 5-Phospho-alpha-D-ribose 1-diphosphate (R00190, EC 2.4.2.7). Catalysed by adenine phosphoribosyltransferase: SG0688.
- Hypoxanthine => IMP. IMP + Diphosphate <=> Hypoxanthine + 5-Phospho-alpha-D-ribose 1-diphosphate (R01132, EC 2.4.2.8). Catalysed by hypoxanthine phosphoribosyltransferase: SG0482.
- dGTP => Deoxyguanosine. dGTP + H2O <=> Deoxyguanosine + Triphosphate (R01856, EC 3.1.5.1). Catalysed by dGTPase: SG0504.
- dGMP => Deoxyguanosine. dGMP + H2O <=> Deoxyguanosine + Orthophosphate (R01968, EC 3.1.3.5, 3.1.3.89). Catalysed by 5'/3'-nucleotidase: SG0528; 5'-deoxynucleotidase: SG1603.
- Guanine => GMP. GMP + Diphosphate <=> Guanine + 5-Phospho-alpha-D-ribose 1-diphosphate (R01229, EC 2.4.2.22, 2.4.2.8). Catalysed by hypoxanthine phosphoribosyltransferase: SG0482; xanthine phosphoribosyltransferase: SG0598.
- dGMP <=> dGDP. ATP + dGMP <=> ADP + dGDP (R02090, EC 2.7.4.8). Catalysed by guanylate kinase: SG2221.
- CMP => Cytosine. CMP + H2O <=> Cytosine + D-Ribose 5-phosphate (R00510, EC 3.2.2.10). Catalysed by pyrimidine/purine-5'-nucleotide nucleosidase: SG1951.
- Uracil => UMP. UMP + Diphosphate <=> Uracil + 5-Phospho-alpha-D-ribose 1-diphosphate (R00966, EC 2.4.2.9). Catalysed by uracil phosphoribosyltransferase: SG1731.
- UMP => Uridine. UMP + H2O <=> Uridine + Orthophosphate (R00963, EC 3.1.3.5). Catalysed by 5'/3'-nucleotidase: SG0528.
- Uridine => UMP. ATP + Uridine <=> ADP + UMP (R00964, EC 2.7.1.48). Catalysed by uridine kinase: SG0973.
- UMP => Uracil. UMP + H2O <=> Uracil + D-Ribose 5-phosphate (R12955, EC 3.2.2.10). Catalysed by pyrimidine/purine-5'-nucleotide nucleosidase: SG1951.
- Uridine => UMP. GTP + Uridine <=> GDP + UMP (R00968, EC 2.7.1.48). Catalysed by uridine kinase: SG0973.
- Uridine <=> Uracil. Uridine + Orthophosphate <=> Uracil + alpha-D-Ribose 1-phosphate (R01876, EC 2.4.2.3). Catalysed by uridine phosphorylase: SG0107.
- CMP => Cytidine. CMP + H2O <=> Cytidine + Orthophosphate (R00511, EC 3.1.3.5). Catalysed by 5'/3'-nucleotidase: SG0528.
- Cytidine => CMP. ATP + Cytidine <=> ADP + CMP (R00513, EC 2.7.1.48). Catalysed by uridine kinase: SG0973.
- CMP <=> CDP. ATP + CMP <=> ADP + CDP (R00512, EC 2.7.4.25). Catalysed by CMP/dCMP kinase: SG0992.
- Cytidine => CMP. GTP + Cytidine <=> GDP + CMP (R00517, EC 2.7.1.48). Catalysed by uridine kinase: SG0973.
- Cytidine => Uridine. Cytidine + H2O <=> Uridine + Ammonia (R01878, EC 3.5.4.5). Catalysed by cytidine deaminase: SG0968.
- dCTP => dCMP. dCTP + H2O <=> dCMP + Diphosphate (R01668, EC 3.6.1.65). Catalysed by (d)CTP diphosphatase: SG1362.
- dUMP => dUDP. ATP + dUMP <=> ADP + dUDP (R02098, EC 2.7.4.9). Catalysed by dTMP kinase: SG1065.
- dUMP => Deoxyuridine. dUMP + H2O <=> Deoxyuridine + Orthophosphate (R02102, EC 3.1.3.5, 3.1.3.89). Catalysed by 5'/3'-nucleotidase: SG0528; 5'-deoxynucleotidase: SG1603.
- Deoxyuridine => dUMP. ATP + Deoxyuridine <=> ADP + dUMP (R02099, EC 2.7.1.21). Catalysed by thymidine kinase: SG1371.
- dCMP => Deoxycytidine. dCMP + H2O <=> Deoxycytidine + Orthophosphate (R01664, EC 3.1.3.5, 3.1.3.89). Catalysed by 5'/3'-nucleotidase: SG0528; 5'-deoxynucleotidase: SG1603.
- dCMP <=> dCDP. ATP + dCMP <=> ADP + dCDP (R01665, EC 2.7.4.25). Catalysed by CMP/dCMP kinase: SG0992.
- Deoxycytidine => Deoxyuridine. Deoxycytidine + H2O <=> Deoxyuridine + Ammonia (R02485, EC 3.5.4.5). Catalysed by cytidine deaminase: SG0968.
- dCTP => dUTP. dCTP + H2O <=> dUTP + Ammonia (R02325, EC 3.5.4.13). Catalysed by dCTP deaminase: SG0974.
- dTMP => Thymidine. dTMP + H2O <=> Thymidine + Orthophosphate (R01569, EC 3.1.3.5, 3.1.3.89). Catalysed by 5'/3'-nucleotidase: SG0528; 5'-deoxynucleotidase: SG1603.
- Thymidine => dTMP. ATP + Thymidine <=> ADP + dTMP (R01567, EC 2.7.1.21). Catalysed by thymidine kinase: SG1371.
- dTMP => Thymine. dTMP + H2O <=> Thymine + 2-Deoxy-D-ribose 1-phosphate (R12956, EC 3.2.2.10). Catalysed by pyrimidine/purine-5'-nucleotide nucleosidase: SG1951.
- Thymidine <=> Thymine. Thymidine + Orthophosphate <=> Thymine + 2-Deoxy-D-ribose 1-phosphate (R01570, EC 2.4.2.4). Catalysed by thymidine phosphorylase: SG0395.
- dTTP => dTMP. dTTP + H2O <=> dTMP + Diphosphate (R11323, EC 3.6.1.9). Catalysed by nucleoside triphosphate diphosphatase: SG0511.
- Xanthine => Xanthosine 5'-phosphate. Xanthosine 5'-phosphate + Diphosphate <=> Xanthine + 5-Phospho-alpha-D-ribose 1-diphosphate (R02142, EC 2.4.2.22, 2.4.2.8). Catalysed by hypoxanthine phosphoribosyltransferase: SG0482; xanthine phosphoribosyltransferase: SG0598.
- Xanthosine 5'-phosphate => Xanthosine. Xanthosine 5'-phosphate + H2O <=> Xanthosine + Orthophosphate (R02719, EC 3.1.3.5). Catalysed by 5'/3'-nucleotidase: SG0528.
- ATP => AMP. ATP + H2O <=> AMP + Diphosphate (R00087, EC 3.6.1.9). Catalysed by nucleoside triphosphate diphosphatase: SG0511.
- GTP => GMP. GTP + H2O <=> GMP + Diphosphate (R00426, EC 3.6.1.9). Catalysed by nucleoside triphosphate diphosphatase: SG0511.
- UTP => UMP. UTP + H2O <=> UMP + Diphosphate (R00662, EC 3.6.1.9, 3.6.1.-). Catalysed by nucleoside triphosphate diphosphatase: SG0511; UTP pyrophosphatase: SG1851.
- CTP => CMP. CTP + H2O <=> CMP + Diphosphate (R00515, EC 3.6.1.65, 3.6.1.9). Catalysed by nucleoside triphosphate diphosphatase: SG0511; (d)CTP diphosphatase: SG1362.
- XTP => Xanthosine 5'-phosphate. XTP + H2O <=> Xanthosine 5'-phosphate + Diphosphate (R02720, EC 3.6.1.66). Catalysed by XTP/dITP diphosphohydrolase: SG2031.
- dIDP <=> dITP. ATP + dIDP <=> ADP + dITP (R03530, EC 2.7.4.6). Catalysed by nucleoside-diphosphate kinase: SG1764.
- dITP => 2'-Deoxyinosine 5'-phosphate. dITP + H2O <=> 2'-Deoxyinosine 5'-phosphate + Diphosphate (R03531, EC 3.6.1.66). Catalysed by XTP/dITP diphosphohydrolase: SG2031.
- 2'-Deoxyinosine 5'-phosphate => Deoxyinosine. 2'-Deoxyinosine 5'-phosphate + H2O <=> Deoxyinosine + Orthophosphate (R12958, EC 3.1.3.5, 3.1.3.89). Catalysed by 5'/3'-nucleotidase: SG0528; 5'-deoxynucleotidase: SG1603.
- IDP <=> ITP. ATP + IDP <=> ADP + ITP (R00722, EC 2.7.4.6). Catalysed by nucleoside-diphosphate kinase: SG1764.
- dAMP <=> dADP. ATP + dAMP <=> ADP + dADP (R01547, EC 2.7.4.3). Catalysed by adenylate kinase: SG0693.
- dAMP => Deoxyadenosine. dAMP + H2O <=> Deoxyadenosine + Orthophosphate (R02088, EC 3.1.3.5, 3.1.3.89). Catalysed by 5'/3'-nucleotidase: SG0528; 5'-deoxynucleotidase: SG1603.

Modules complete in this genome:
- Adenine ribonucleotide biosynthesis, IMP => ADP,ATP (M00049)
- Guanine ribonucleotide biosynthesis, IMP => GDP,GTP (M00050)
- Pyrimidine ribonucleotide biosynthesis, UMP => UDP/UTP,CDP/CTP (M00052)
- Deoxyribonucleotide biosynthesis, ADP/GDP/CDP/UDP => dATP/dGTP/dCTP/dUTP (M00053)
- Pyrimidine deoxyribonucleotide biosynthesis, UDP => dTTP (M00938)
